Model Exported from COBRA Toolbox (emilpaulitz/PCM): genome-scale metabolic model of an organism or community that the file does not name
File Ath.Ishikawa.ecModel.tuned.xml in the GitHub repository emilpaulitz/PCM.
This file was generated using the exportModel function in RAVEN Toolbox 2 and OutputSBML in libSBML

The model has 4631 reactions, 1550 metabolites and 583 genes. Metabolites by compartment: chloroplast 1235, cytosol 105, chloroplastMembrane 101, plastoglobuli 96, outerChloroplastEnvelopeMembrane 12, thylakoidLumen 1.

Subsystems (reactions, genes):
- Lightreactions: 1506, 120
- Water-water cycle: 1219, 68
- Reactions with no subsystem: 730, 583
- lipid remodeling, cold stress: 305, 2
- SLIME pseudo reaction: 210, 0
- transport: 151, 9
- export: 80, 0
- 2-Oxocarboxylic acid metabolism: 76, 28
- Nucleotide metabolism: 75, 13
- Calvin-Benson cycle: 75, 30
- Carotenoid metabolism: 71, 12
- fatty acid synthesis: 66, 22
- porphyrin and chlorophyll metabolism: 61, 28
- Purine metabolism: 56, 25
- Pyrimidine metabolism: 56, 9
- MetaCyc:Calvin-Benson-Bassham cycle: 55, 25
- Starch and sucrose metabolism: 51, 24
- Cysteine and methionine metabolism: 48, 16
- Glycine, serine and threonine metabolism: 47, 20
- Arginine and proline metabolism: 44, 23
- MetaCyc:Rubisco shunt: 41, 21
- terpenoid backbone biosynthesis: 39, 15
- Alanine, aspartate and glutamate metabolism: 39, 17
- import: 38, 0
- Phenylalanine, tyrosine and tryptophan biosynthesis: 37, 18
- Valine, leucine and isoleucine biosynthesis: 37, 15
- galactolipid synthesis, prokaryotic pathway: 37, 4
- photorespiration: 36, 14
- Aminoacyl-tRNA biosynthesis: 31, 15
- MetaCyc:glycolysis I (from glucose 6-phosphate): 30, 18
- MetaCyc:phytyl diphosphate biosynthesis: 30, 10
- MetaCyc:gluconeogenesis I: 29, 14
- MetaCyc:glycolysis II (from fructose 6-phosphate): 28, 17
- MetaCyc:photorespiration I: 27, 12
- MetaCyc:photorespiration III: 27, 12
- MetaCyc:glycolysis IV: 27, 16
- Ubiquinone and other terpenoid-quinone biosynthesis: 27, 11
- exchange: 26, 0
- Lysine biosynthesis: 26, 8
- Selenocompound metabolism: 23, 10
- Glycolysis / Gluconeogenesis: 22, 12
- Pyruvate metabolism: 22, 8
- Oxidative phosphate pentose cycle: 22, 10
- Thiamine metabolism: 21, 5
- pseudo reaction: 20, 0
- MetaCyc:L-arginine biosynthesis II (acetyl cycle): 20, 13
- MetaCyc:pyrimidine deoxyribonucleotides de novo biosynthesis I: 20, 3
- MetaCyc:sucrose biosynthesis I (from photosynthesis): 19, 9
- starch synthesis: 17, 9
- galactolipid synthesis, eukaryotic pathway: 16, 3
- starch degradation: 16, 9
- Nitrogen metabolism: 16, 8
- Riboflavin metabolism: 16, 5
- Plastoquinone biosynthesis: 16, 10
- Shikimate Pathway: 16, 8
- MetaCyc:methylerythritol phosphate pathway II: 15, 8
- Histidine metabolism: 15, 8
- MetaCyc:L-histidine biosynthesis: 15, 8
- MetaCyc:L-lysine biosynthesis VI: 14, 9
- Strigol biosynthesis: 14, 4
- Nicotinate and nicotinamide metabolism: 13, 2
- MetaCyc:L-ornithine biosynthesis I: 13, 6
- Fructose and mannose metabolism: 13, 5
- Pantothenate and CoA biosynthesis: 13, 6
- MetaCyc:pyrimidine deoxyribonucleotide phosphorylation: 13, 3
- Phylloquinone biosynthesis: 13, 2
- MetaCyc:starch biosynthesis: 12, 7
- MetaCyc:methylerythritol phosphate pathway I: 12, 7
- MetaCyc:geranylgeranyl diphosphate biosynthesis: 12, 6
- MetaCyc:plaunotol biosynthesis: 12, 6
- Glyoxylate and dicarboxylate metabolism: 12, 5
- Vitamin B6 metabolism: 12, 3
- MetaCyc:L-citrulline biosynthesis: 12, 6
- Galactose metabolism: 12, 1
- MetaCyc:L-leucine biosynthesis: 12, 8
- MetaCyc:vitamin E biosynthesis (tocopherols): 12, 5
- MetaCyc:L-tyrosine degradation I: 11, 6
- MetaCyc:2-carboxy-1,4-naphthoquinol biosynthesis: 11, 4
- MetaCyc:vitamin E biosynthesis (tocotrienols): 11, 3
- Pentose phosphate pathway: 10, 4
- MetaCyc:L-phenylalanine biosynthesis II: 10, 7
- diacylglycerol synthesis, chloroplast: 10, 2
- MetaCyc:D-galactose degradation I (Leloir pathway): 10, 1
- MetaCyc:sucrose biosynthesis II: 10, 3
- Glutathione metabolism: 10, 7
- MetaCyc:stachyose degradation: 10, 1
- Sulfur metabolism: 10, 5
- MetaCyc:L-tryptophan biosynthesis: 10, 9
- MetaCyc:3-(4-hydroxyphenyl)pyruvate biosynthesis: 10, 5
- THF biosynthesis: 10, 5
- MetaCyc:L-serine biosynthesis I: 10, 5
- MetaCyc:1,4-dihydroxy-2-naphthoate biosynthesis II (plants): 10, 3
- MetaCyc:pyrimidine deoxyribonucleotides de novo biosynthesis II: 10, 3
- ABA precursors: 10, 3
- terpenoid backbone biosynthesis, MEP/DOXP pathway: 9, 4
- MetaCyc:heme b biosynthesis I (aerobic): 9, 7
- MetaCyc:5-aminoimidazole ribonucleotide biosynthesis I: 9, 5
- MetaCyc:L-valine biosynthesis: 9, 4
- MetaCyc:TCA cycle variation V (plant): 9, 2
- MetaCyc:urea cycle: 9, 6
- C5-Branched dibasic acid metabolism: 9, 3
- MetaCyc:chorismate biosynthesis from 3-dehydroquinate: 9, 4
- MetaCyc:sucrose degradation II (sucrose synthase): 8, 3
- MetaCyc:inosine-5'-phosphate biosynthesis II: 8, 4
- MetaCyc:pyridoxal 5'-phosphate salvage II (plants): 8, 2
- MetaCyc:TCA cycle II (plants and fungi): 8, 2
- MetaCyc:pentose phosphate pathway (non-oxidative branch) I: 8, 4
- MetaCyc:L-phenylalanine biosynthesis III (cytosolic, plants): 8, 4
- MetaCyc:serotonin and melatonin biosynthesis II: 8, 2
- cytokinin biosynthesis: 8, 1
- chlorophyll degradation: 8, 3
- IMP synthesis: 7, 5
- MetaCyc:jasmonic acid biosynthesis: 7, 7
- oxylipin metabolism: 7, 7
- MetaCyc:assimilatory sulfate reduction II: 7, 7
- sulfur assimilation: 7, 7
- MetaCyc:assimilatory sulfate reduction IV: 7, 7
- pyruvate decarboxylation: 7, 5
- phosphatidylglycerol synthesis, chloroplast: 7, 7
- MetaCyc:flavin biosynthesis I (bacteria and plants): 7, 4
- MetaCyc:pyridoxal 5'-phosphate salvage I: 7, 2
- Porphyrin metabolism: 7, 5
- MetaCyc:L-tyrosine biosynthesis II: 7, 4
- MetaCyc:GDP-mannose biosynthesis: 7, 1
- MetaCyc:3-dehydroquinate biosynthesis I: 7, 4
- MetaCyc:sulfate activation for sulfonation: 6, 6
- MetaCyc:L-arginine biosynthesis I (via L-ornithine): 6, 5
- MetaCyc:3,8-divinyl-chlorophyllide a biosynthesis I (aerobic, light-dependent): 6, 6
- MetaCyc:UDP-alpha-D-glucose biosynthesis: 6, 2
- MetaCyc:tetrapyrrole biosynthesis I (from glutamate): 6, 5
- MetaCyc:NAD de novo biosynthesis I: 6, 2
- MetaCyc:nitrogen remobilization from senescing leaves: 6, 4
- MetaCyc:pyrimidine ribonucleotides interconversion: 6, 2
- MetaCyc:guanosine ribonucleotides de novo biosynthesis: 6, 2
- MetaCyc:L-homoserine biosynthesis: 6, 4
- MetaCyc:D-galactose detoxification: 6, 0
- MetaCyc:L-Ndelta-acetylornithine biosynthesis: 6, 1
- MetaCyc:L-arginine degradation VI (arginase 2 pathway): 6, 1
- glycerolipid metabolism: 6, 2
- Inositol phosphate metabolism: 6, 3
- Glucosinolate biosynthesis: 6, 1
- Valine, leucine and isoleucine degradation: 6, 1
- MetaCyc:L-citrulline degradation: 6, 3
- Diterpenoid biosynthesis: 6, 2
- MetaCyc:neoxanthin biosynthesis: 6, 2
- MetaCyc:5-deoxystrigol biosynthesis: 6, 3
- MetaCyc:pentose phosphate pathway (oxidative branch) I: 5, 5
- MetaCyc:Inorganic Nitrogen Assimilation: 5, 4
- MetaCyc:adenosine ribonucleotides de novo biosynthesis: 5, 4
- MetaCyc:NAD(P)/NADPH interconversion: 5, 1
- MetaCyc:glucose and glucose-1-phosphate degradation: 5, 1
- MetaCyc:NAD salvage (plants): 5, 1
- Butanoate metabolism: 5, 0
- MetaCyc:glyoxylate cycle: 5, 2
- MetaCyc:pyrimidine ribonucleosides salvage I: 5, 2
- MetaCyc:thiamine diphosphate biosynthesis IV (eukaryotes): 5, 1
- MetaCyc:uracil degradation I (reductive): 5, 1
- Salicylic acid biosynthesis: 5, 2
- MetaCyc:phylloquinol biosynthesis: 5, 3
- MetaCyc:ornithine-citrulline shuttle: 4, 4
- lysine synthesis: 4, 4
- MetaCyc:trans, trans-farnesyl diphosphate biosynthesis: 4, 4
- HCN detoxification: 4, 0
- sulfolipid synthesis, prokaryotic pathway: 4, 4
- MetaCyc:ammonia assimilation cycle II: 4, 4
- MetaCyc:glutamate-glutamine shuttle: 4, 4
- MetaCyc:L-methionine biosynthesis II: 4, 2
- MetaCyc:GDP-alpha-D-glucose biosynthesis: 4, 1
- MetaCyc:dTDP-beta-L-rhamnose biosynthesis: 4, 1
- glycerophospholipid metabolism: 4, 0
- MetaCyc:reactive oxygen species degradation: 4, 2
- MetaCyc:L-glutamine degradation I: 4, 4
- MetaCyc:NAD salvage pathway V (PNC V cycle): 4, 0
- MetaCyc:L-glutamate degradation IV: 4, 0
- MetaCyc:malate-oxaloacetate shuttle II: 4, 2
- MetaCyc:L-aspartate biosynthesis: 4, 2
- MetaCyc:L-aspartate degradation I: 4, 2
- Cyanoamino acid metabolism: 4, 0
- MetaCyc:gamma-glutamyl cycle (plant pathway): 4, 4
- MetaCyc:L-arginine degradation I (arginase pathway): 4, 1
- MetaCyc:L-proline biosynthesis III (from L-ornithine): 4, 0
- MetaCyc:L-phenylalanine degradation III: 4, 2
- MetaCyc:pyrimidine salvage pathway: 4, 3
- MetaCyc:mevalonate pathway I (eukaryotes and bacteria): 4, 2
- MetaCyc:purine deoxyribonucleosides salvage: 4, 4
- MetaCyc:homocysteine and cysteine interconversion: 4, 0
- MetaCyc:salicylate biosynthesis I: 4, 2
- MetaCyc:salicylate biosynthesis II: 4, 2
- MetaCyc:L-isoleucine biosynthesis I (from threonine): 4, 3
- MetaCyc:selenate reduction: 4, 4
- MetaCyc:zeaxanthin biosynthesis: 4, 2
- MetaCyc:thiazole component of thiamine diphosphate biosynthesis III: 4, 1
- 5'-Deoxyadenosine salvage: 4, 1
- PRPP synthesis: 4, 4
- Redox cofactors: 3, 2
- sulfolipid synthesis, eukaryotic pathway: 3, 3
- MetaCyc:polyisoprenoid biosynthesis: 3, 4
- MetaCyc:L-threonine biosynthesis: 3, 3
- MetaCyc:alpha-linolenate metabolites biosynthesis: 3, 3
- MetaCyc:traumatin and (Z)-3-hexen-1-yl acetate biosynthesis: 3, 3
- pyrophosphate recycling: 3, 2
- MetaCyc:superoxide radicals degradation: 3, 1
- MetaCyc:L-glutamate biosynthesis V: 3, 3
- MetaCyc:UTP and CTP de novo biosynthesis: 3, 2
- MetaCyc:S-adenosyl-L-methionine salvage II: 3, 1
- MetaCyc:adenosine nucleotides degradation I: 3, 0
- MetaCyc:CMP phosphorylation: 3, 1
- MetaCyc:putrescine biosynthesis I: 3, 3
- MetaCyc:4-aminobutanoate degradation I: 3, 0
- Biosynthesis of various nucleotide sugars: 3, 1
- MetaCyc:pseudouridine degradation: 3, 0
- MetaCyc:myo-inositol biosynthesis: 3, 2
- MetaCyc:cyanide detoxification I: 3, 0
- MetaCyc:4-aminobenzoate biosynthesis I: 3, 5
- MetaCyc:tetrahydrofolate biosynthesis II: 3, 5
- MetaCyc:guanosine deoxyribonucleotides de novo biosynthesis I: 3, 3
- MetaCyc:4-amino-2-methyl-5-diphosphomethylpyrimidine biosynthesis I: 3, 1
- MetaCyc:trans-zeatin biosynthesis: 3, 1
- MetaCyc:trans-lycopene biosynthesis II (oxygenic phototrophs and green sulfur bacteria): 3, 2
- CDP-diacylglycerol synthesis, chloroplast: 2, 2
- lysophosphatidic acid synthesis, chloroplast: 2, 1
- MetaCyc:ammonia assimilation cycle I: 2, 2
- phosphatidic acid synthesis, chloroplast: 2, 1
- NAD synthesis: 2, 1
- Ascorbate and aldarate metabolism: 2, 1
- MetaCyc:glutathione-peroxide redox reactions: 2, 2
- MetaCyc:L-methionine degradation I (to L-homocysteine): 2, 0
- MetaCyc:adenine and adenosine salvage II: 2, 1
- Benzoate degradation: 2, 0
- Degradation of aromatic compounds: 2, 0
- Dioxin degradation: 2, 0
- Xylene degradation: 2, 0
- MetaCyc:L-alanine degradation II (to D-lactate): 2, 1
- MetaCyc:L-glutamate degradation I: 2, 1
- MetaCyc:malate-oxaloacetate shuttle I: 2, 1
- MetaCyc:glutathione biosynthesis: 2, 2
- MetaCyc:UTP and CTP dephosphorylation I: 2, 0
- MetaCyc:putrescine biosynthesis III: 2, 1
- MetaCyc:putrescine biosynthesis II: 2, 2
- MetaCyc:L-serine biosynthesis II: 2, 0
- MetaCyc:L-ornithine biosynthesis II: 2, 0
- MetaCyc:glycine biosynthesis: 2, 0
- MetaCyc:D-mannose degradation I: 2, 0
- MetaCyc:mannitol biosynthesis: 2, 0
- MetaCyc:mannitol degradation II: 2, 0
- MetaCyc:trehalose biosynthesis I: 2, 0
- MetaCyc:glycerol degradation I: 2, 0
- MetaCyc:gamma-glutamyl cycle: 2, 2
- MetaCyc:glutathione degradation: 2, 2
- MetaCyc:pyrimidine nucleobases salvage I: 2, 1
- MetaCyc:L-leucine degradation I: 2, 1
- MetaCyc:photosynthesis light reactions I (plastocyanin): 2, 2
- MetaCyc:L-valine degradation I: 2, 1
- Fatty acid metabolism: 2, 1
- Monoterpenoid biosynthesis: 2, 1
- MetaCyc:ent-kaurene biosynthesis I: 2, 2
- MetaCyc:pyrimidine deoxyribonucleosides salvage: 2, 0
- MetaCyc:L-isoleucine degradation I: 2, 1
- MetaCyc:methylglyoxal degradation I: 2, 1
- MetaCyc:methylglyoxal degradation VIII: 2, 1
- MetaCyc:glycine betaine biosynthesis III (plants): 2, 1
- MetaCyc:UDP-N-acetyl-D-glucosamine biosynthesis II: 2, 1
- MetaCyc:sucrose degradation III (sucrose invertase): 2, 1
- Tryptophan metabolism: 2, 2
- MetaCyc:gallate biosynthesis: 2, 1
- MetaCyc:L-proline biosynthesis I (from L-glutamate): 2, 0
- MetaCyc:L-proline degradation I: 2, 0
- MetaCyc:hydroxymethylpyrimidine salvage: 2, 1
- MetaCyc:cyanide degradation: 2, 0
- MetaCyc:seleno-amino acid biosynthesis (plants): 2, 2
- MetaCyc:phytochromobilin biosynthesis: 2, 1
- MetaCyc:beta-carotene biosynthesis: 2, 0
- MetaCyc:violaxanthin, antheraxanthin and zeaxanthin interconversion: 2, 1
- MetaCyc:abscisic acid biosynthesis: 2, 1
- MetaCyc:alpha-carotene biosynthesis: 2, 1
- MetaCyc:1D-myo-inositol hexakisphosphate biosynthesis III (Spirodela polyrrhiza): 2, 0
- MetaCyc:nonaprenyl diphosphate biosynthesis II: 2, 2
- MetaCyc:ascorbate glutathione cycle: 2, 2
- MetaCyc:CO2 fixation into oxaloacetate (anaplerotic): 2, 1
- MetaCyc:cyanate degradation: 2, 1
- MetaCyc:D-serine degradation: 2, 0
- MetaCyc:UDP-alpha-D-galactose biosynthesis: 2, 0
- UDP-galactose synthesis: 2, 0
- MetaCyc:UMP biosynthesis I: 1, 2
- UMP synthesis: 1, 2
- MetaCyc:geranyl diphosphate biosynthesis: 1, 0
- THF recycling: 1, 0
- MetaCyc:L-glutamine biosynthesis I: 1, 1
- glutamine synthesis: 1, 1
- lipid remodeling, heat shock stress: 1, 0
- MetaCyc:NADP biosynthesis: 1, 1
- NADP synthesis: 1, 1
- MetaCyc:nitrate reduction II (assimilatory): 1, 1
- nitrate assimilation: 1, 1
- phosphatidylglycerophosphate synthesis, chloroplast: 1, 1
- MetaCyc:L-glutamate biosynthesis IV: 1, 1
- MetaCyc:NADH repair (eukaryotes): 1, 1
- MetaCyc:urea degradation II: 1, 0
- MetaCyc:S-adenosyl-L-methionine biosynthesis: 1, 0
- MetaCyc:ethene biosynthesis I (plants): 1, 0
- MetaCyc:adenine and adenosine salvage VI: 1, 0
- MetaCyc:glycine degradation: 1, 1
- Propanoate metabolism: 1, 0
- MetaCyc:S-methyl-5-thio-alpha-D-ribose 1-phosphate degradation I: 1, 1
- MetaCyc:acetyl-CoA biosynthesis from citrate: 1, 0
- MetaCyc:L-asparagine degradation I: 1, 0
- MetaCyc:sulfite oxidation IV (sulfite oxidase): 1, 0
- MetaCyc:L-asparagine biosynthesis I: 1, 0
- MetaCyc:ethanol degradation II: 1, 1
- MetaCyc:4-aminobutanoate degradation IV: 1, 0
- Tyrosine metabolism: 1, 0
- MetaCyc:glycerol-3-phosphate shuttle: 1, 0
- MetaCyc:GDP-L-fucose biosynthesis I (from GDP-D-mannose): 1, 1
- MetaCyc:L-cysteine biosynthesis I: 1, 1
- MetaCyc:adenosine deoxyribonucleotides de novo biosynthesis I: 1, 1
- MetaCyc:guanosine nucleotides degradation I: 1, 0
- MetaCyc:guanosine nucleotides degradation II: 1, 0
- MetaCyc:guanine and guanosine salvage III: 1, 0
- MetaCyc:pyrimidine ribonucleosides salvage II: 1, 0
- MetaCyc:monoterpene biosynthesis: 1, 0
- MetaCyc:pyrimidine deoxyribonucleotides dephosphorylation: 1, 0
- MetaCyc:plastoquinol-9 biosynthesis I: 1, 1
- MetaCyc:lutein biosynthesis: 1, 0
- Carotenoid biosynthesis: 1, 1
- MetaCyc:hexaprenyl diphosphate biosynthesis: 1, 0
- MetaCyc:heptaprenyl diphosphate biosynthesis: 1, 0
- MetaCyc:octaprenyl diphosphate biosynthesis: 1, 0
- MetaCyc:nonaprenyl diphosphate biosynthesis I: 1, 0
- MetaCyc:NADPH repair (eukaryotes): 1, 1
- ADN salvage: 1, 1
- MetaCyc:sulfoquinovosyl diacylglycerol biosynthesis: 1, 1
- Exchange and demand reactions: 1, 0

Biomass reaction BiomassRxn (biomass): 5 H2O, water + 10 Adenosine 5-triphosphate + 6 Nicotinamide adenine dinucleotide phosphate - reduced + 2.5 O2, oxygen + Glucose + 5 H+, proton + Lipid + Nicotinamide adenine dinucleotide + Nucleotides lump metabolite + Secondary metabolites and precursors prod. in chloroplast + Pigments + Proteins + Starch, X+5 glucose units => 5 Nicotinamide adenine dinucleotide phosphate + 10 Adenosine 5-diphosphate + 10 Orthophosphate

Biomass reaction PigmentPool (biomass): 0.1305 beta-Carotene + [PR010401] Chlorophyll_a + 0.3212 [PR010401] Chlorophyll_b + 0.1 (3Z)-Phytochromobilin + 0.0112 Zeaxanthin + 0.0112 Antheraxanthin + 0.1497 Lutein + 0.0596 neoxanthin + 0.0112 Violaxanthin + 0.1 epsilon-Carotene + 0.1 7,8-Dihydro-beta-carotene => Pigments